Gut microbiome atlas model msp_0020: Glycerolipid metabolism
Organism: [Clostridium] clostridioforme 1 (metagenomic species pangenome msp_0020)
13 reactions.
The model file names no subsystems; reactions are grouped by the subsystem or pathway that their identifiers have in BiGG, VMH, KEGG or MetaCyc, so a group may be only a fragment of its pathway.

1. Glycerol:NAD+ oxidoreductase, EC 1.1.1.6
   NADH + H+ + Glycerone → NAD + Glycerol  (cytosol)

2. ATP:glycerol 3-phosphotransferase, EC 2.7.1.30
   ATP + Glycerol → ADP + Glycerol-3-phosphate  (cytosol)

3. acyl-CoA:sn-glycerol-3-phosphate 1-O-acyltransferase, EC 2.3.1.15
   Glycerol-3-phosphate + Acyl-CoA → CoA + 1-Acyl-sn-glycerol 3-phosphate  (cytosol)

4. 1-acylglycerol-3-phosphate O-acyltransferase, EC 2.3.1.51
   1-Acyl-sn-glycerol 3-phosphate + Acyl-CoA → CoA + 1,2-diacyl-sn-glycerol 3-phosphate  (cytosol)

5. Glycerol:NAD+ oxidoreductase, EC 1.1.1.1, 1.1.1.2, 1.1.1.21, 1.1.1.72
   NADH + H+ + D-Glyceraldehyde → NAD + Glycerol  (cytosol)

6. Glycerol:NADP+ oxidoreductase, EC 1.1.1.1, 1.1.1.2, 1.1.1.21, 1.1.1.72
   NADPH + H+ + D-Glyceraldehyde → NADP + Glycerol  (cytosol)

7. D-Glyceraldehyde:NAD+ oxidoreductase, EC 1.2.1.3
   H2O + NAD + D-Glyceraldehyde → NADH + 2 H+ + Glycerate  (cytosol)

8. Phosphatidylglycerol:membrane-derived-oligosaccharide-D-glucose, EC 2.7.8.20
   Phosphatidylglycerol + Diglucosyl-diacylglycerol ⇌ 1,2-Diacyl-sn-glycerol + Glycerophosphoglycoglycerolipid  (cytosol)

9. ATP:1,2-diacylglycerol 3-phosphotransferase, EC 2.7.1.107
   ATP + 1,2-Diacyl-sn-glycerol → ADP + 1,2-diacyl-sn-glycerol 3-phosphate  (cytosol)

10. 1,2-Diacyl-sn-glycerol acylhydrolase, EC 3.1.1.3, 3.1.1.79
   H2O + 1,2-Diacyl-sn-glycerol → Carboxylic acid + H+ + Glyceride  (cytosol)

11. Glycerol-ester acylhydrolase, EC 3.1.1.23, 3.1.1.79
   H2O + Glyceride → Carboxylic acid + H+ + Glycerol  (cytosol)

12. UDP-sulfoquinovose:diacylglycerol alpha-D-sulfoquinovosyltransferase, EC 2.4.1.-
   UDP-6-sulfoquinovose + 1,2-Diacyl-sn-glycerol ⇌ UDP + SQDG  (cytosol)

13. Digalactosyl-diacylglycerol galactohydrolase, EC 3.2.1.22
   H2O + DGDG → Galactose + MGDG  (cytosol)